Pathway: Cysteine and methionine metabolism - Enterococcus faecalis OG1RF
KEGG pathway efi00270
Organism: Enterococcus faecalis OG1RF (Prokaryotes > Bacteria > Bacilli > Enterococcus)
Genes are placed on KEGG's reference pathway by orthology. The organism may not use every step.
Class: Metabolism > Amino acid metabolism

[Cysteine biosynthesis, serine => cysteine (module M00021, complete in this genome)]
1) L-Serine <=> O-Acetyl-L-serine. L-Serine + Acetyl-CoA <=> O-Acetyl-L-serine + CoA (R00586, EC 2.3.1.30). Catalysed by serine O-acetyltransferase: cysE (OG1RF_10043).
2) O-Acetyl-L-serine + Hydrogen sulfide => L-Cysteine. O-Acetyl-L-serine + Hydrogen sulfide <=> L-Cysteine + Acetate (R00897, EC 2.5.1.47). Catalysed by cysteine synthase: srpG (OG1RF_10232), srpG2 (OG1RF_11303).

[Methionine biosynthesis, aspartate => homoserine => methionine (module M00017, partly present)]
1) L-Aspartate => 4-Phospho-L-aspartate. ATP + L-Aspartate <=> ADP + 4-Phospho-L-aspartate (R00480, EC 2.7.2.4). Catalysed by aspartate kinase: lysC (OG1RF_10255).
2) 4-Phospho-L-aspartate => L-Aspartate 4-semialdehyde. L-Aspartate 4-semialdehyde + Orthophosphate + NADP+ <=> 4-Phospho-L-aspartate + NADPH + H+ (R02291, EC 1.2.1.11). Catalysed by aspartate-semialdehyde dehydrogenase: asd (OG1RF_10955).
3) L-Aspartate 4-semialdehyde <=> L-Homoserine. L-Homoserine + NAD+ <=> L-Aspartate 4-semialdehyde + NADH + H+ (R01773, EC 1.1.1.3). Catalysed by homoserine dehydrogenase: hom (OG1RF_11853). Alternatively: L-Homoserine + NADP+ <=> L-Aspartate 4-semialdehyde + NADPH + H+ (R01775, EC 1.1.1.3). Catalysed by homoserine dehydrogenase: hom.
4) L-Homoserine <=> O-Succinyl-L-homoserine. Reaction R01777. No gene is listed for this step.
5) O-Succinyl-L-homoserine => L-Cystathionine. Reaction R03260. No gene is listed for this step.
6) From the product of step 3: L-Homoserine => O-Phospho-L-homoserine. ATP + L-Homoserine <=> ADP + O-Phospho-L-homoserine (R01771, EC 2.7.1.39). Catalysed by homoserine kinase: thrB (OG1RF_11851).
7) O-Phospho-L-homoserine => L-Cystathionine. Reaction R13363. No gene is listed for this step.
8) L-Cystathionine => L-Homocysteine. L-Cystathionine + H2O <=> L-Homocysteine + Ammonia + Pyruvate (R01286, EC 4.4.1.13). Catalysed by cysteine-S-conjugate beta-lyase: metC (OG1RF_10233); cysteine-S-conjugate beta-lyase: malY (OG1RF_10027), OG1RF_12197.
9) L-Homocysteine => L-Methionine. Reaction R00946 or R04405. No gene is listed for this step.

[Cysteine biosynthesis, methionine => cysteine (module M00609, partly present)]
1) L-Methionine => S-Adenosyl-L-methionine. Orthophosphate + Diphosphate + S-Adenosyl-L-methionine <=> ATP + L-Methionine + H2O (R00177, EC 2.5.1.6). Catalysed by S-adenosylmethionine synthetase: metK (OG1RF_10517).
2) S-Adenosyl-L-methionine => S-Adenosyl-L-homocysteine. Reaction R10404. No gene is listed for this step.
3) S-Adenosyl-L-homocysteine => S-Ribosyl-L-homocysteine. S-Adenosyl-L-homocysteine + H2O <=> S-Ribosyl-L-homocysteine + Adenine (R00194, EC 3.2.2.9). Catalysed by adenosylhomocysteine nucleosidase: OG1RF_10764, mtnN (OG1RF_12063).
4) S-Ribosyl-L-homocysteine => L-Homocysteine. S-Ribosyl-L-homocysteine <=> (S)-4,5-Dihydroxypentane-2,3-dione + L-Homocysteine (R01291, EC 4.4.1.21). Catalysed by S-ribosylhomocysteine lyase: luxS (OG1RF_10954).
5) L-Homocysteine => L-Cystathionine. Reaction R10305. No gene is listed for this step.
6) L-Cystathionine <=> L-Cysteine. Reaction R01001. No gene is listed for this step.

[Further reactions]
  5'-Methylthioadenosine => 5-Methylthio-D-ribose. 5'-Methylthioadenosine + H2O <=> Adenine + 5-Methylthio-D-ribose (R01401, EC 3.2.2.9). Catalysed by adenosylhomocysteine nucleosidase: OG1RF_10764, mtnN.
  S-Adenosyl-L-methionine => S-Adenosyl-L-homocysteine. S-Adenosyl-L-methionine + DNA cytosine <=> S-Adenosyl-L-homocysteine + 5-Methylcytosine in DNA (R04858, EC 2.1.1.37). Catalysed by DNA (cytosine-5)-methyltransferase 1: hpaIIM (OG1RF_10790), bbvIM (OG1RF_11622).
  5'-Methylthioadenosine => 5'-S-Methyl-5'-thioinosine. 5'-Methylthioadenosine + H2O <=> 5'-S-Methyl-5'-thioinosine + Ammonia (R09660, EC 3.5.4.31). Catalysed by 5-methylthioadenosine/S-adenosylhomocysteine deaminase: mtaD (OG1RF_10995).
  S-Inosyl-L-homocysteine => S-Adenosyl-L-homocysteine. S-Adenosyl-L-homocysteine + H2O <=> S-Inosyl-L-homocysteine + Ammonia (R00193, EC 3.5.4.28). Catalysed by 5-methylthioadenosine/S-adenosylhomocysteine deaminase: mtaD.
  2-Oxobutanoate <=> (S)-2-Aminobutanoate. (S)-2-Aminobutanoate + 2-Oxoglutarate <=> 2-Oxobutanoate + L-Glutamate (R10991, EC 2.6.1.42). Catalysed by branched-chain amino acid aminotransferase: ilvE (OG1RF_11504).
  L-Cysteine <=> Pyruvate. L-Cysteine + H2O <=> Hydrogen sulfide + Pyruvate + Ammonia (R00782, EC 4.4.1.13). Catalysed by cysteine-S-conjugate beta-lyase: metC; cysteine-S-conjugate beta-lyase: malY, OG1RF_12197.
  3-Sulfino-L-alanine <=> L-Alanine + Sulfur dioxide (R00863, EC 4.1.1.12). Catalysed by aspartate 4-decarboxylase: OG1RF_10770.
  Mercaptopyruvate => 3-Mercaptolactate. 3-Mercaptolactate + NAD+ <=> Mercaptopyruvate + NADH + H+ (R03104, EC 1.1.1.27). Catalysed by L-lactate dehydrogenase: ldh1 (OG1RF_10199), ldh2 (OG1RF_10373).
  L-Cystine => Thiocysteine. L-Cystine + H2O <=> Pyruvate + Ammonia + Thiocysteine (R02408, EC 4.4.1.13). Catalysed by cysteine-S-conjugate beta-lyase: metC; cysteine-S-conjugate beta-lyase: malY, OG1RF_12197.
  L-Serine => Dehydroalanine. L-Serine <=> Dehydroalanine + H2O (R00590, EC 4.3.1.17). Catalysed by L-serine dehydratase: sdaB (OG1RF_10093), sdaA (OG1RF_10094), sdaAB (OG1RF_12085), sdaAA (OG1RF_12086).
  O-Phospho-L-serine => L-Cysteine. O-Phospho-L-serine + Hydrogen sulfide <=> L-Cysteine + Orthophosphate (R07274, EC 2.5.1.47). Catalysed by cysteine synthase: srpG, srpG2.
  L-Methionine S-oxide => L-Methionine. L-Methionine + Thioredoxin disulfide + H2O <=> L-Methionine S-oxide + Thioredoxin (R02025, EC 1.8.4.14). Catalysed by L-methionine (R)-S-oxide reductase: OG1RF_10844.

[Modules complete in this genome]
  Cysteine biosynthesis, serine => cysteine (M00021)
